Lysine metabolism in Homo sapiens
Subsystem of reconA (resendislab/Modeling_Heterogeneity_Cancer_Metabolism_MICOM), a genome-scale metabolic model of Homo sapiens. It holds 7 reactions and 7 genes.

1. L-2-Aminoadipate-6-semialdehyde:NAD+ 6-oxidoreductase Lysine degradation EC:1.2.1.31 (r0594)
   H2O + NAD(1-) + L-allysine → 2 H+ + L-2-aminoadipate(1-) + NADH(2-)  (cytoplasm)
   Genes: ALDH7A1 [HGNC:877]
   Evidence: PMID 2160277

2. 2-Oxoadipate:lipoamde 2-oxidoreductase(decarboxylating and acceptor-succinylating) (mitochondria) (2OXOADOXm), EC 2.3.1.61
   2-oxoadipate(2-) + coenzyme A(4-) + NAD(1-) → CO2 + glutaryl-CoA(5-) + NADH(2-)  (mitochondrion)
   Genes: PDHX [HGNC:21350] and DLD [HGNC:2898] and DLST [HGNC:2911] and OGDH [HGNC:8124]

3. N6-(L-1,3-Dicarboxypropyl)-L-lysine:NAD+ oxidoreductase; N6-(L-1,3-Dicarboxypropyl)-L-lysine:NAD+ oxidoreductase (L-glutamate-forming) Lysine degradation EC:1.5.1.9 (r0525)
   H2O + NAD(1-) + L-saccharopinate(1-) ⇌ H+ + NADH(2-) + L-glutamate(1-) + L-allysine  (mitochondrion)
   Genes: AASS [HGNC:17366]
   Evidence: PMID 235294, 4774398

4. L-aminoadipate-semialdehyde dehydrogenase (NADH), mitochondrial (AASAD3m), EC 1.2.1.31
   H2O + NAD(1-) + L-allysine → 2 H+ + L-2-aminoadipate(1-) + NADH(2-)  (mitochondrion)
   Evidence: PMID 15865210
   Note: MM. Found under reaction synonym name: 2-aminoadipic 6-semialdehyde dehydrogenase; Evidence was from mouse with identification of good human ortholog for U26 in the mouse that catalyzes this reaction. There was NOT evidence here specific to mitochondria, though. (Nathan Price)

5. L-2-Aminoadipate:2-oxoglutarate aminotransferase Lysine biosynthesis / Lysine degradation EC:2.6.1.39 (r0450)
   2-oxoglutarate(2-) + L-2-aminoadipate(1-) ⇌ 2-oxoadipate(2-) + L-glutamate(1-)  (mitochondrion)
   Genes: AADAT [HGNC:17929]
   Evidence: PMID 8087205

6. saccharopine dehydrogenase (NADP, L-lysine forming), mitochondrial (SACCD3m), EC 1.5.1.8
   H+ + NADPH(4-) + 2-oxoglutarate(2-) + L-lysinium(1+) → H2O + NADP(3-) + L-saccharopinate(1-)  (mitochondrion)
   Genes: AASS [HGNC:17366]
   Evidence: PMID 10775527

7. saccharopine dehydrogenase (NAD, L-glutamate forming), mitochondrial (SACCD4m), EC 1.5.1.10
   H2O + NADP(3-) + L-saccharopinate(1-) → H+ + NADPH(4-) + L-glutamate(1-) + L-allysine  (mitochondrion)
   Genes: AASS [HGNC:17366]
   Evidence: PMID 10775527